Glycine, serine, alanine, and threonine metabolism in Bradyrhizobium japonicum USDA 124
Subsystem of AGORA2 Bradyrhizobium japonicum USDA 124, a genome-scale metabolic model of Bradyrhizobium japonicum USDA 124, version 2.01. It holds 21 reactions and 43 genes.

1. Aminoacetone:Oxygen Oxidoreductase (Deaminating) (Flavin-Containing), EC 1.4.3.21, 1.4.3.4, 1.4.3.6
   ammonioacetone + H2O + O2 → Hydrogen peroxide + methylglyoxal + Ammonium  (cytosol)
   Genes: B370_RS0105935

2. aspartate kinase, irreversible
   L-aspartate + ATP → 4-Phospho-L-aspartate + ADP  (cytosol)
   Genes: 1038862.3.5576.peg or 1038862.3.7323.peg

3. aspartate-semialdehyde dehydrogenase, EC 1.2.1.11
   L-Aspartate 4-semialdehyde + NADP+ + phosphate ⇌ 4-Phospho-L-aspartate + H+ + NADPH  (cytosol)
   Genes: 1038862.3.1392_2.peg or 1038862.3.6002_2.peg

4. choline dehydrogenase, EC 1.1.1.-, 1.1.1.1
   Choline + NAD+ → betaine aldehyde + H+ + NADH  (cytosol)
   Genes: B370_RS0129395

5. glycerate dehydrogenase, EC 1.1.1.29
   H+ + 3-hydroxypyruvate + NADH ⇌ D-glycerate + NAD+  (cytosol)
   Genes: B370_RS0117495

6. Glycerate dehydrogenase (NADP), EC 1.1.1.79, 1.1.1.81
   H+ + 3-hydroxypyruvate + NADPH ⇌ D-glycerate + NADP+  (cytosol)
   Genes: B370_RS0117495

7. homoserine dehydrogenase (NADH), EC 1.1.1.3
   L-homoserine + NAD+ ⇌ L-Aspartate 4-semialdehyde + H+ + NADH  (cytosol)
   Genes: 1038862.3.983.peg

8. homoserine dehydrogenase (NADPH), EC 1.1.1.3
   L-homoserine + NADP+ ⇌ L-Aspartate 4-semialdehyde + H+ + NADPH  (cytosol)
   Genes: 1038862.3.983.peg

9. homoserine kinase, EC 2.7.1.39
   ATP + L-homoserine → ADP + H+ + O-phosphonato-L-homoserine(2-)  (cytosol)
   Genes: 1038862.3.2604_6.peg or 1038862.3.7969_6.peg

10. Threonine Synthase, EC 4.2.3.1
   H2O + O-phosphonato-L-homoserine(2-) → phosphate + L-threonine  (cytosol)
   Genes: 1038862.3.1482.peg or 1038862.3.5725.peg or 1038862.3.7792.peg

11. Threonine Aldolase, EC 4.1.2.5
   L-threonine ⇌ Acetaldehyde + Glycine  (cytosol)
   Genes: 1038862.3.7455.peg

12. 5-aminolevulinate synthase, EC 2.3.1.37
   Glycine + H+ + Succinyl-CoA → 5-Amino-4-oxopentanoate + CO2 + CoA  (cytosol)
   Genes: B370_RS0113435

13. glycine-cleavage complex, EC 1.4.4.2
   Glycine + H+ + Lipoylprotein → S-Aminomethyldihydrolipoylprotein + CO2  (cytosol)
   Genes: B370_RS0110115

14. glycine cleavage complex, EC 2.1.2.10
   S-Aminomethyldihydrolipoylprotein + 5,6,7,8-Tetrahydrofolate → Dihydrolipolprotein + 5,10-Methylenetetrahydrofolate + Ammonium  (cytosol)
   Genes: B370_RS0110110 and B370_RS0110105

15. glycine-cleavage complex, EC 1.8.1.4
   Dihydrolipolprotein + NAD+ → H+ + Lipoylprotein + NADH  (cytosol)
   Genes: (B370_RS0110110 and B370_RS0110115) or (unknown gene and B370_RS0110110 and unknown gene)

16. Glycine Hydroxymethyltransferase, Reversible, EC 2.1.2.1
   L-serine + 5,6,7,8-Tetrahydrofolate ⇌ Glycine + H2O + 5,10-Methylenetetrahydrofolate  (cytosol)
   Genes: 1038862.3.6365.peg

17. L-Threonine Deaminase, EC 4.3.1.19
   L-threonine → 2-Oxobutanoate + Ammonium  (cytosol)
   Genes: 1038862.3.1435_1.peg or 1038862.3.2725_1.peg or 1038862.3.4965_2.peg or 1038862.3.92_1.peg

18. 3-Phospho-D-glycerateNAD+ 2-oxidoreductase, EC 1.1.1.95
   3-Phospho-D-glycerate + NAD+ ⇌ 3-phosphonatooxypyruvate(3-) + H+ + NADH  (cytosol)
   Genes: 1038862.3.1282.peg or 1038862.3.134.peg or 1038862.3.2493.peg or 1038862.3.282.peg or 1038862.3.304.peg or 1038862.3.3120.peg or 1038862.3.3528.peg or 1038862.3.3830.peg or 1038862.3.450.peg or 1038862.3.6009.peg or 1038862.3.6191.peg or 1038862.3.746.peg or 1038862.3.8169.peg or 1038862.3.867.peg

19. Phosphoserine Transaminase, EC 2.6.1.52
   3-phosphonatooxypyruvate(3-) + L-glutamate → 2-Oxoglutarate + O-Phospho-L-serine  (cytosol)
   Genes: 1038862.3.5216_5.peg or 1038862.3.5219_5.peg or 1038862.3.7263_5.peg or 1038862.3.8170_2.peg

20. Phosphoserine Phosphatase (L-Serine), EC 3.1.3.3
   H2O + O-Phospho-L-serine → phosphate + L-serine  (cytosol)
   Genes: 1038862.3.96_4.peg

21. sarcosine oxidase, EC 1.5.3.1
   H2O + O2 + Sarcosine → formaldehyde + Glycine + Hydrogen peroxide  (cytosol)
   Genes: unknown gene and B370_RS0104375